One subsystem of Model Exported from COBRA Toolbox (pkocabas80/iPichia2), a genome-scale metabolic model of Komagataella phaffii GS115: 196 reactions.

Boundary reactions, extracellular space, both ways: H2O; h+; potassium.
Boundary reactions, extracellular space, closed by default: trehalose; l-asparagine; l-aspartate; FMN; riboflavin; thiamine diphosphate; thiamine; phosphatidylcholine, yeast-specific; average fatty acid; 1-acyl-sn-glycerol-3-phosphocholine, yeast-specific; episterol ester, yeast-specific; episterol; ergosterol ester, yeast-specific; ergosterol; fecosterol ester, yeast-specific; fecosterol; lanosterol ester, yeast-specific; lanosterol; zymosterol ester, yeast-specific; zymosterol; thiamin monophosphate; chitin (monomer); chitosan; acetate; sn-glycero-3-phosphocholine; 1,3-beta-d-glucan; phosphatidyl-1d-myo-inositol, yeast-specific; sn-glycero-3-phospho-1-inositol; allantoin; nitrate; sulfur; octadecenoate; glycerol; d-sorbitol; d-mannitol; d-lactate; methanol; formate; pyruvate; 2-hydroxybutyrate; 2-methylbutyl acetate; 2-methylbutanal; 2-methyl-1-butanol; 2-methylpropanal; 2-phenylethanol; 3-carboxy-3-hydroxy-4-methylpentanoate; 3-methylbutanal; (s)-3-methyl-2-oxopentanoate; 4-aminobenzoate; 5-aminolevulinate; 8-amino-7-oxononanoate; 4-aminobutanoate; acetaldehyde; ethylacetate; acyl carrier protein; adenine; adenosine; l-malate; 2-oxoglutarate; d-alanine; l-alanine; allantoate; l-arabinose; l-arginine; bdoh; choline; carnitine; cytosine; l-cysteine; cytidine; deoxyadenosine; 7,8-diaminononanoate; deoxycytidine; deoxyguanosine; deoxyinosine; DTTP; deoxyuridine; ethanolamine; d-fructose; fumarate; d-galactose; d-glucosamine 6-phosphate; glycolaldehyde; l-glutamine; l-glutamate; glyoxylate; glycine; guanosine; oxidized glutathione; reduced glutathione; guanine; hexadecanoate; hexadecenoate; l-histidine; hypoxanthine; isoamyl acetate; isoamyl alcohol; isobutyl acetate; isobutyl alcohol; indole-3-acetaldehyde; l-isoleucine; indole-3-ethanol; inosine; myo-inositol; l-leucine; l-lactate; l-lysine; maltose; d-mannose; melibiose; s-methyl-l-methionine; nicotinate; Nicotinamide adenine dinucleotide phosphate; sodium; n,n-bisformyl-dityrosine; nicotinamide d-ribonucleotide; oxaloacetate; octadecanoate; octadecadienoate; ornithine; phenylacetaldehyde; adenosine 3',5'-bisphosphate; phenethyl acetate; d-phenylalanine; l-phenylalanine; (r)-pantothenate; l-proline; putrescine; l-sorbitol; l-serine; sulfite; spermidine; spermine; l-sorbose; succinate; sucrose; taurine; thymidine; l-threonine; thymine; l-tryptophan; tetradecanoate; l-tyrosine; uracil; Urea; uridine; l-valine; xanthine; xanthosine; d-xylose.
Boundary reactions, extracellular space, closed by default: xylitol; Pectin C6H7O6; d-galacturonate; rol; l-gulonate; d-glucuronate; d-glycerate; hydroxypyruvate; l-cysteate; 5-methylcytosine; dehydroalanine; l-arogenate; glutathione; rx; halide; r-s-glutathione; r-s-cysteinylglycine; glutathione disulfide; propan-2-ol; acetone; cis-aconitate; d-serine; acetyl adenylate; cholesterol; cholesterol ester.
Boundary reactions, extracellular space, enters the system: d-glucose; ammonium; phosphate; oxygen; sulfate; fe2+; biotin.
Boundary reactions, extracellular space, leaves the system: CO2; ethanol; l-arabinitol; s-adenosyl-l-methionine; d-arabinose; citrate; Biomass: total; l-methionine; d-arabitol; fab; l-rhamnose.

Subsystem: Exchange reaction